Cardiolipin Biosynthesis CL(16:0/16:1(9Z)/22:5(4Z,7Z,10Z,13Z,16Z)/16:1(9Z)) (SMP0092561, PW093582)

Organism: Rattus norvegicus
Category: Metabolic

Reactions:
1. NADH + Dihydroxyacetone phosphate + Hydrogen Ion => NAD + Glycerol 3-phosphate; enzyme: Glycerol-3-phosphate dehydrogenase [NAD(+)], cytoplasmic (Gpd1l)
2. Palmityl-CoA + Glycerol 3-phosphate => Coenzyme A + LPA(16:0/0:0); enzyme: Glycerol-3-phosphate acyltransferase 2, mitochondrial (Gpat2)
3. LPA(16:0/0:0) + Palmitoleyl-CoA => Coenzyme A + PA(16:0/16:1(9Z)); enzyme: 1-acylglycerol-3-phosphate O-acyltransferase 1
4. Transport: PA(16:0/16:1(9Z)) [Mitochondrial Outer Membrane] => PA(16:0/16:1(9Z)) [Mitochondrial Inner Membrane]
5. Cytidine triphosphate + PA(16:0/16:1(9Z)) => CDP-DG(16:0/16:1(9Z)) + Pyrophosphate; enzyme: Phosphatidate cytidylyltransferase (Cds2); EC 2.7.7.41
6. CDP-DG(16:0/16:1(9Z)) + Glycerol 3-phosphate => PGP(16:0/16:1(9Z)) + Cytidine monophosphate; enzyme: CDP-diacylglycerol--glycerol-3-phosphate 3-phosphatidyltransferase (Pgs1); EC 2.7.8.5
7. PGP(16:0/16:1(9Z)) + Water => PG(16:0/16:1(9Z)) + Phosphate; enzyme: Phosphatidylglycerophosphatase and protein-tyrosine phosphatase 1 (Ptpmt1)
8. PG(16:0/16:1(9Z)) + CDP-DG(22:5(4Z,7Z,10Z,13Z,16Z)/16:1(9Z)) => Cytidine monophosphate + CL(16:0/16:1(9Z)/22:5(4Z,7Z,10Z,13Z,16Z)/16:1(9Z)); enzyme: Cardiolipin synthase (CMP-forming) (Crls1)

Linked pathways:
Glycolysis via Dihydroxyacetone phosphate

Proteins:
Phosphatidate cytidylyltransferase (Cds2, G3V8W2); Phosphatidylglycerophosphatase and protein-tyrosine phosphatase 1 (Ptpmt1, G3V7B6); CDP-diacylglycerol--glycerol-3-phosphate 3-phosphatidyltransferase (Pgs1, D4A5W8); Cardiolipin synthase (CMP-forming) (Crls1, Q5U2V5); Glycerol-3-phosphate dehydrogenase [NAD(+)] (Gpd1l, D3ZAP9); Glycerol-3-phosphate acyltransferase 2, mitochondrial (Gpat2, D3ZI76); 1-acylglycerol-3-phosphate O-acyltransferase 1

Metabolites:
CDP-DG(16:0/16:1(9Z)); CDP-DG(22:5(4Z,7Z,10Z,13Z,16Z)/16:1(9Z)); CL(16:0/16:1(9Z)/22:5(4Z,7Z,10Z,13Z,16Z)/16:1(9Z)); Coenzyme A; Cytidine monophosphate; Cytidine triphosphate; Dihydroxyacetone phosphate; Glycerol 3-phosphate; Hydrogen Ion; LPA(16:0/0:0); NAD; NADH; PA(16:0/16:1(9Z)); PG(16:0/16:1(9Z)); PGP(16:0/16:1(9Z)); Palmitoleyl-CoA; Palmityl-CoA; Phosphate; Pyrophosphate; Water

Summary:
Cardiolipin (CL) is an important component of the inner mitochondrial membrane where it constitutes about 20% of the total lipid composition. It is essential for the optimal function of numerous enzymes that are involved in mitochondrial energy metabolism (Wikipedia). Cardiolipin biosynthesis occurs mainly in the mitochondria, but there also exists an alternative synthesis route for CDP-diacylglycerol that takes place in the endoplasmic reticulum. This second route may supplement this pathway. All membrane-localized enzymes are coloured dark green in the image. First, dihydroxyacetone phosphate (or glycerone phosphate) from glycolysis is used by the cytosolic enzyme glycerol-3-phosphate dehydrogenase [NAD(+)] to synthesize sn-glycerol 3-phosphate. Second, the mitochondrial outer membrane enzyme glycerol-3-phosphate acyltransferase esterifies an acyl-group to the sn-1 position of sn-glycerol 3-phosphate to form 1-acyl-sn-glycerol 3-phosphate (lysophosphatidic acid or LPA). Third, the enzyme 1-acyl-sn-glycerol-3-phosphate acyltransferase converts LPA into phosphatidic acid (PA or 1,2-diacyl-sn-glycerol 3-phosphate) by esterifying an acyl-group to the sn-2 position of the glycerol backbone. PA is then transferred to the inner mitochondrial membrane to continue cardiolipin synthesis. Fourth, magnesium-dependent phosphatidate cytidylyltransferase catalyzes the conversion of PA into CDP-diacylglycerol. Fifth, CDP-diacylglycerol--glycerol-3-phosphate 3-phosphatidyltransferase synthesizes phosphatidylglycerophosphate (PGP). Sixth, phosphatidylglycerophosphatase and protein-tyrosine phosphatase dephosphorylates PGP to form phosphatidylglycerol (PG). Last, cardiolipin synthase catalyzes the synthesis of cardiolipin by transferring a phosphatidyl group from a second CDP-diacylglycerol to PG. It requires a divalent metal cation cofactor.